Ubiquinone and other terpenoid-quinone biosynthesis in Fusobacterium sp. 4_8
Subsystem of AGORA 1.03 Fusobacterium sp. 4_8, a genome-scale metabolic model of Fusobacterium sp. 4_8. It holds 15 reactions and 2 genes.

1. Chorismate pyruvate lyase (CHRPL), EC 4.1.3.40
   chorismate => 4-hydroxybenzoate + pyruvate  (cytosol)

2. Hydroxybenzoate octaprenyltransferase (HBZOPT), EC 2.5.1.39
   4-hydroxybenzoate + all-trans-Octaprenyl diphosphate => 3-Octaprenyl-4-hydroxybenzoate + Diphosphate  (cytosol)

3. Octaprenyl-hydroxybenzoate decarboxylase (OPHBDC), EC 4.1.1.98
   3-Octaprenyl-4-hydroxybenzoate + H+ => 2-Octaprenylphenol + CO2  (cytosol)

4. 2-Octaprenylphenol hydroxylase (anaerobic) (OPHHX3)
   2-Octaprenylphenol + 2 ATP + 3 H2O + NAD+ => 2-Octaprenyl-6-hydroxyphenol + 2 ADP + 3 H+ + NADH + 2 phosphate  (cytosol)

5. 2-octaprenyl-6-hydroxyphenol methylase (OHPHM), EC 2.1.1.222
   2-Octaprenyl-6-hydroxyphenol + S-Adenosyl-L-methionine => 2-Octaprenyl-6-methoxyphenol + S-Adenosyl-L-homocysteine + H+  (cytosol)

6. 2-octaprenyl-6-methoxyphenol hydroxylase (anaerobic) (OMPHHX3)
   2-Octaprenyl-6-methoxyphenol + 2 ATP + 3 H2O + NAD+ => 2-Octaprenyl-6-methoxy-1,4-benzoquinol + 2 ADP + 3 H+ + NADH + 2 phosphate  (cytosol)

7. 2-Octaprenyl-6-methoxy-benzoquinol methylase (OMBZLM), EC 2.1.1.201
   2-Octaprenyl-6-methoxy-1,4-benzoquinol + S-Adenosyl-L-methionine => 2-Octaprenyl-3-methyl-6-methoxy- 1,4-benzoquinol + S-Adenosyl-L-homocysteine + H+  (cytosol)

8. 2-Octaprenyl-3-methyl-6-methoxy-1,4-benzoquinol hydroxylase (anaerobic) (OMMBLHX3)
   2-Octaprenyl-3-methyl-6-methoxy- 1,4-benzoquinol + 2 ATP + 3 H2O + NAD+ => 2-Octaprenyl-3-methyl-5-hydroxy-6-methoxy-1,4-benzoquinol + 2 ADP + 3 H+ + NADH + 2 phosphate  (cytosol)

9. 3-Dimethylubiquinonol 3-methyltransferase (DMQMT), EC 2.1.1.64
   2-Octaprenyl-3-methyl-5-hydroxy-6-methoxy-1,4-benzoquinol + S-Adenosyl-L-methionine => S-Adenosyl-L-homocysteine + H+ + Ubiquinol-8  (cytosol)

10. S-adenosylmethione:2-demthylmenaquinone methyltransferase (menaquinone 7), reversed (AMMQT7rev)
   S-Adenosyl-L-homocysteine + H+ + Menaquinone 7 => 2-Demethylmenaquinone 7 + S-Adenosyl-L-methionine  (cytosol)

11. 1,4-dihydroxy-2-naphthoate polyprenyltransferase (DHNAOT7)
   2-Demethylmenaquinone 7 + CO2 + NADH + Diphosphate => 1,4-Dihydroxy-2-naphthoate + all-trans-Heptaprenyl diphosphate + NAD+  (cytosol)

12. 1,4-dihydroxy-2-naphthoate octaprenyltransferase (EC 2.5.1.74) (DHNAOPT)
   1,4-Dihydroxy-2-naphthoate + Phytyl diphosphate <=> CO2 + Demethylphylloquinone + H+ + Diphosphate  (cytosol)
   Genes: 469607.5.peg.1891

13. 2-heptaprenyl-1,4-naphthoquinone methyltransferase (EC 2.1.1.163) (PHYQS)
   S-Adenosyl-L-methionine + Demethylphylloquinone <=> S-Adenosyl-L-homocysteine + H+ + phylloquinone  (cytosol)
   Genes: 469607.5.peg.1892 or 469607.5.peg.1892

14. S-adenosylmethione:2-demthylmenaquinone methyltransferase (menaquinone 8) (AMMQT8r)
   2-Demethylmenaquinone 8 + S-Adenosyl-L-methionine <=> S-Adenosyl-L-homocysteine + H+ + Menaquinone 8  (cytosol)
   Genes: 469607.5.peg.1892

15. 1,4-dihydroxy-2-naphthoate octaprenyltransferase (DHNAOT4), EC 2.5.1.74
   1,4-Dihydroxy-2-naphthoate + H+ + all-trans-Octaprenyl diphosphate => 2-Demethylmenaquinol 8 + CO2 + Diphosphate  (cytosol)
   Genes: 469607.5.peg.1891